Lysine biosynthesis in Bacillus cereus ATCC 14579
Subsystem of KBase model GCF_000007825.1, a genome-scale metabolic model of Bacillus cereus ATCC 14579. It holds 9 reactions and 6 genes.
The model file names no subsystems; reactions are grouped by the subsystem or pathway that their identifiers have in BiGG, VMH, KEGG or MetaCyc, so a group may be only a fragment of its pathway.

1. Acetyl-L,L-diaminopimelate aminotransferase (rxn03086_c0), EC 2.6.1.-
   2-Oxoglutarate + N-acetyl-LL-2,6-diaminopimelate <=> L-Glutamate + L-2-Acetamido-6-oxopimelate  (cytosol)
   Genes: BC4009

2. Acetyl-CoA:L-2,3,4,5-tetrahydrodipicolinate N2-acetyltransferase (rxn03030_c0), EC 2.3.1.89
   H2O + Acetyl-CoA + tetrahydrodipicolinate <=> CoA + L-2-Acetamido-6-oxopimelate  (cytosol)
   Genes: BC3981

3. N6-Acetyl-LL-2,6-diaminoheptanedioate amidohydrolase (rxn01972_c0), EC 3.5.1.47
   H2O + N-acetyl-LL-2,6-diaminopimelate <=> Acetate + LL-2,6-Diaminopimelate  (cytosol)
   Genes: BC3980

4. LL-2,6-Diaminoheptanedioate 2-epimerase (rxn01974_c0), EC 5.1.1.7
   LL-2,6-Diaminopimelate <=> meso-2,6-Diaminopimelate  (cytosol)
   Genes: BC4936

5. UDP-N-acetylmuramoyl-L-alanyl-D-glutamate:(L)-meso-2,6-diaminoheptanedioate gamma-ligase (ADP-forming) (rxn02011_c0), EC 6.3.2.13
   ATP + meso-2,6-Diaminopimelate + UDP-N-acetylmuramoyl-L-alanyl-D-glutamate => ADP + Phosphate + H+ + UDP-N-acetylmuramoyl-L-alanyl-D-gamma-glutamyl-meso-2-6-diaminopimelate  (cytosol)
   Genes: BC3914

6. UDP-N-acetylmuramoyl-L-alanyl-D-glutamyl-meso-2,6-diaminoheptanedioate:D-alanyl-D-alanine ligase(ADP-forming) (rxn03164_c0), EC 6.3.2.10, 6.3.2.15
   ATP + Ala-Ala + UDP-N-acetylmuramoyl-L-alanyl-D-gamma-glutamyl-meso-2-6-diaminopimelate => ADP + Phosphate + H+ + UDP-N-acetylmuramoyl-L-alanyl-D-glutamyl-6-carboxy-L-lysyl-D-alanyl- D-alanine  (cytosol)

7. meso-2,6-diaminoheptanedioate carboxy-lyase (L-lysine-forming) (rxn00313_c0), EC 4.1.1.20
   H+ + meso-2,6-Diaminopimelate => CO2 + L-Lysine  (cytosol)
   Genes: BC1419

8. rxn03012 (rxn03012_c0), EC 3.5.99.-
   L-2-Amino-6-oxopimelate => H2O + H+ + tetrahydrodipicolinate  (cytosol)

9. 2,3,4,5-Tetrahydrodipicolinate:NADP+ oxidoreductase (rxn02929_c0), EC 1.3.1.26
   NADPH + H+ + Dihydrodipicolinate => NADP + tetrahydrodipicolinate  (cytosol)